One subsystem of SRR9274703.asm1 (Gibbons-Lab/2021_microbiome_course_data), a genome-scale metabolic model of an organism or community that the file does not name: 48 reactions and 36 genes.
The model file names no subsystems; reactions are grouped by the subsystem or pathway that their identifiers have in BiGG, VMH, KEGG or MetaCyc, so a group may be only a fragment of its pathway.

1. 3-hydroxyacyl-[acyl-carrier-protein] dehydratase (n-C8:0), EC 2.3.1.-, 2.3.1.85, 2.3.1.86, 4.2.1.58, 4.2.1.59, 4.2.1.61
   (R)-3-Hydroxyoctanoyl-[acyl-carrier protein] → H2O + Trans-Oct-2-enoyl-[acyl-carrier protein]  (cytosol)
   Genes: k141_68_54

2. Enoyl-[acyl-carrier-protein] reductase (NADH) (n-C8:0), EC 2.3.1.-
   H+ + NADH + Trans-Oct-2-enoyl-[acyl-carrier protein] → NAD+ + Octanoyl-ACP (n-C8:0ACP)  (cytosol)
   Genes: k141_110_6

3. Fatty-acyl-ACP hydrolase, EC 3.1.2.21
   H2O + Octanoyl-ACP (n-C8:0ACP) → Acyl carrier protein + H+ + Octanoate (n-C8:0)  (cytosol)
   Genes: k141_151_36

4. Acyl-[acyl-carrier-protein] synthetase  (n-C14:1), EC 6.2.1.20
   Acyl carrier protein + ATP + Tetradecenoate (n-C14:1) → AMP + Diphosphate + Cis-tetradec-7-enoyl-[acyl-carrier protein] (n-C14:1)  (cytosol)
   Genes: k141_124_78 or k141_42_109 or (k141_121_148 and k141_42_109)

5. Fatty-acyl-ACP hydrolase, EC 3.1.2.14
   H2O + Cis-tetradec-7-enoyl-[acyl-carrier protein] (n-C14:1) → Acyl carrier protein + H+ + Tetradecenoate (n-C14:1)  (cytosol)
   Genes: k141_151_36

6. Acyl-[acyl-carrier-protein] synthetase  (n-C16:1)
   Acyl carrier protein + ATP + Hexadecenoate (n-C16:1) → AMP + Cis-hexadec-9-enoyl-[acyl-carrier protein] (n-C16:1) + Diphosphate  (cytosol)
   Genes: k141_124_78 or k141_42_109 or (k141_121_148 and k141_42_109)

7. Fatty-acyl-ACP hydrolase, EC 3.1.2.14
   H2O + Cis-hexadec-9-enoyl-[acyl-carrier protein] (n-C16:1) → Acyl carrier protein + H+ + Hexadecenoate (n-C16:1)  (cytosol)
   Genes: k141_151_36

8. Acyl-[acyl-carrier-protein] synthetase  (n-C12:0), EC 6.2.1.
   Acyl carrier protein + ATP + Dodecanoate (n-C12:0) → AMP + Dodecanoyl-ACP (n-C12:0ACP) + Diphosphate  (cytosol)
   Genes: k141_124_78 or k141_42_109 or (k141_121_148 and k141_42_109)

9. Fatty-acyl-ACP hydrolase, EC 3.1.2.21
   Dodecanoyl-ACP (n-C12:0ACP) + H2O → Acyl carrier protein + Dodecanoate (n-C12:0) + H+  (cytosol)
   Genes: k141_151_36

10. Acyl-[acyl-carrier-protein] synthetase  (n-C8:0), EC 6.2.1.
   Acyl carrier protein + ATP + Octanoate (n-C8:0) → AMP + Octanoyl-ACP (n-C8:0ACP) + Diphosphate  (cytosol)
   Genes: k141_124_78 or k141_42_109 or (k141_121_148 and k141_42_109)

11. D-alanine-D-alanine ligase (reversible), EC 6.3.2.4
   2 D-Alanine + ATP ⇌ ADP + D-Alanyl-D-alanine + H+ + Phosphate  (cytosol)
   Genes: k141_70_7

12. UDP-N-acetylmuramoyl-L-alanyl-D-glutamyl-meso-2,6-diaminopimeloyl-D-alanyl-D-alanine synthetase, EC 6.3.2.10
   D-Alanyl-D-alanine + ATP + UDP-N-acetylmuramoyl-L-alanyl-D-gamma-glutamyl-meso-2,6-diaminopimelate → ADP + H+ + Phosphate + UDP-N-acetylmuramoyl-L-alanyl-D-glutamyl-meso-2,6-diaminopimeloyl-D-alanyl-D-alanine  (cytosol)
   Genes: k141_155_38 or k141_56_130

13. Phospho-N-acetylmuramoyl-pentapeptide-transferase (meso-2,6-diaminopimelate), EC 2.7.8.13
   Undecaprenyl phosphate + UDP-N-acetylmuramoyl-L-alanyl-D-glutamyl-meso-2,6-diaminopimeloyl-D-alanyl-D-alanine → Undecaprenyl-diphospho-N-acetylmuramoyl-L-alanyl-D-glutamyl-meso-2,6-diaminopimeloyl-D-alanyl-D-alanine + UMP  (cytosol)
   Genes: k141_56_6

14. UDP-N-acetylglucosamine-N-acetylmuramyl-(pentapeptide)pyrophosphoryl-undecaprenol N-acetylglucosamine transferase, EC 2.4.1.227
   UDP-N-acetyl-D-glucosamine + Undecaprenyl-diphospho-N-acetylmuramoyl-L-alanyl-D-glutamyl-meso-2,6-diaminopimeloyl-D-alanyl-D-alanine → H+ + Undecaprenyl-diphospho-N-acetylmuramoyl-(N-acetylglucosamine)-L-ala-D-glu-meso-2,6-diaminopimeloyl-D-ala-D-ala + UDP  (cytosol)
   Genes: k141_56_3

15. Fatty-acid-CoA ligase (decanoate transport via vectoral Co-A coupling)
   ATP [cytosol] + CoA [cytosol] + Decanoate (n-C10:0) [periplasm] + H+ [periplasm] → AMP [cytosol] + Decanoyl-CoA (n-C10:0CoA) [cytosol] + H+ [cytosol] + Diphosphate [cytosol]
   Genes: k141_121_148 or k141_124_78 or k141_145_32 or k141_145_45 or k141_70_28

16. Fatty-acid-CoA thioesterase (decanoate), EC 3.1.2.2
   Decanoyl-CoA (n-C10:0CoA) + H2O → CoA + Decanoate (n-C10:0) + H+  (cytosol)

17. Fatty-acid-CoA ligase (dodecanoate transport via vectoral Co-A coupling)
   ATP [cytosol] + CoA [cytosol] + Dodecanoate (n-C12:0) [periplasm] + H+ [periplasm] → AMP [cytosol] + Dodecanoyl-CoA (n-C12:0CoA) [cytosol] + H+ [cytosol] + Diphosphate [cytosol]
   Genes: k141_121_148 or k141_124_78 or k141_145_32 or k141_145_45 or k141_70_28

18. Fatty-acid-CoA thioesterase (dodecanoate), EC 3.1.2.2
   Dodecanoyl-CoA (n-C12:0CoA) + H2O → CoA + Dodecanoate (n-C12:0) + H+  (cytosol)

19. Fatty-acid-CoA ligase (tetradecanoate transport via vectoral Co-A coupling)
   ATP [cytosol] + CoA [cytosol] + H+ [periplasm] + Tetradecanoate (n-C14:0) [periplasm] → AMP [cytosol] + H+ [cytosol] + Diphosphate [cytosol] + Tetradecanoyl-CoA (n-C14:0CoA) [cytosol]
   Genes: k141_121_148 or k141_124_78 or k141_145_32 or k141_145_45 or k141_70_28

20. Fatty-acid-CoA thioesterase (tetradecanoate), EC 3.1.2.2
   H2O + Tetradecanoyl-CoA (n-C14:0CoA) → CoA + H+ + Tetradecanoate (n-C14:0)  (cytosol)

21. Fatty-acid-CoA ligase (tetradecenoate transport via vectoral Co-A coupling)
   ATP [cytosol] + CoA [cytosol] + H+ [periplasm] + Tetradecenoate (n-C14:1) [periplasm] → AMP [cytosol] + H+ [cytosol] + Diphosphate [cytosol] + Tetradecenoyl-CoA (n-C14:1CoA) [cytosol]
   Genes: k141_121_148 or k141_124_78 or k141_145_32 or k141_145_45 or k141_70_28

22. Fatty-acid-CoA thioesterase (tetradecenoate)
   H2O + Tetradecenoyl-CoA (n-C14:1CoA) → CoA + H+ + Tetradecenoate (n-C14:1)  (cytosol)

23. Fatty-acid-CoA ligase (hexadecanoate transport via vectoral Co-A coupling)
   ATP [cytosol] + CoA [cytosol] + H+ [periplasm] + Hexadecanoate (n-C16:0) [periplasm] → AMP [cytosol] + H+ [cytosol] + Palmitoyl-CoA (n-C16:0CoA) [cytosol] + Diphosphate [cytosol]
   Genes: k141_121_148 or k141_124_78 or k141_145_32 or k141_145_45 or k141_70_28

24. Fatty-acid-CoA thioesterase (hexadecanoate), EC 3.1.2.2, 3.1.2.22
   H2O + Palmitoyl-CoA (n-C16:0CoA) → CoA + H+ + Hexadecanoate (n-C16:0)  (cytosol)

25. Fatty-acid-CoA ligase (hexadecenoate transport via vectoral Co-A coupling)
   ATP [cytosol] + CoA [cytosol] + H+ [periplasm] + Hexadecenoate (n-C16:1) [periplasm] → AMP [cytosol] + H+ [cytosol] + Hexadecenoyl-CoA (n-C16:1CoA) [cytosol] + Diphosphate [cytosol]
   Genes: k141_121_148 or k141_124_78 or k141_145_32 or k141_145_45 or k141_70_28

26. Fatty-acid-CoA thioesterase (hexadecenoate)
   H2O + Hexadecenoyl-CoA (n-C16:1CoA) → CoA + H+ + Hexadecenoate (n-C16:1)  (cytosol)

27. Fatty-acid-CoA ligase (octadecanoate transport via vectoral Co-A coupling)
   ATP [cytosol] + CoA [cytosol] + H+ [periplasm] + Octadecanoate (n-C18:0) [periplasm] → AMP [cytosol] + H+ [cytosol] + Diphosphate [cytosol] + Stearoyl-CoA (n-C18:0CoA) [cytosol]
   Genes: k141_121_148 or k141_124_78 or k141_145_32 or k141_145_45 or k141_70_28

28. Fatty-acid-CoA thioesterase (octadecanoate), EC 3.1.2.2
   H2O + Stearoyl-CoA (n-C18:0CoA) → CoA + H+ + Octadecanoate (n-C18:0)  (cytosol)

29. Fatty-acid-CoA ligase (octadecenoate transport via vectoral Co-A coupling)
   ATP [cytosol] + CoA [cytosol] + H+ [periplasm] + Octadecenoate (n-C18:1) [periplasm] → AMP [cytosol] + H+ [cytosol] + Octadecenoyl-CoA (n-C18:1CoA) [cytosol] + Diphosphate [cytosol]
   Genes: k141_121_148 or k141_124_78 or k141_145_32 or k141_145_45 or k141_70_28

30. Fatty-acid-CoA thioesterase (octadecenoate)
   H2O + Octadecenoyl-CoA (n-C18:1CoA) → CoA + H+ + Octadecenoate (n-C18:1)  (cytosol)

31. Fatty-acid-CoA ligase (hexanoate transport via vectoral Co-A coupling)
   ATP [cytosol] + CoA [cytosol] + H+ [periplasm] + Hexanoate (n-C6:0) [periplasm] → AMP [cytosol] + H+ [cytosol] + Hexanoyl-CoA (n-C6:0CoA) [cytosol] + Diphosphate [cytosol]
   Genes: k141_121_148 or k141_124_78 or k141_145_32 or k141_145_45 or k141_70_28

32. Fatty-acid-CoA thioesterase (hexanoate)
   H2O + Hexanoyl-CoA (n-C6:0CoA) → CoA + H+ + Hexanoate (n-C6:0)  (cytosol)

33. Fatty-acid-CoA ligase (octanoate transport via vectoral Co-A coupling)
   ATP [cytosol] + CoA [cytosol] + H+ [periplasm] + Octanoate (n-C8:0) [periplasm] → AMP [cytosol] + H+ [cytosol] + Octanoyl-CoA (n-C8:0CoA) [cytosol] + Diphosphate [cytosol]
   Genes: k141_121_148 or k141_124_78 or k141_145_32 or k141_145_45 or k141_70_28

34. Glucosamine-1-phosphate N-acetyltransferase, EC 2.3.1.157, 2.3.1.4
   Acetyl-CoA + D-Glucosamine 1-phosphate → N-Acetyl-D-glucosamine 1-phosphate + CoA + H+  (cytosol)
   Genes: k141_147_173 or k141_151_54

35. UDP-N-acetylglucosamine diphosphorylase, EC 2.7.7.23
   N-Acetyl-D-glucosamine 1-phosphate + H+ + UTP → Diphosphate + UDP-N-acetyl-D-glucosamine  (cytosol)
   Genes: k141_147_173 or k141_151_54

36. UDP-N-acetylglucosamine 1-carboxyvinyltransferase, EC 2.5.1.7
   Phosphoenolpyruvate + UDP-N-acetyl-D-glucosamine → Phosphate + UDP-N-acetyl-3-O-(1-carboxyvinyl)-D-glucosamine  (cytosol)
   Genes: k141_121_15

37. UDP-N-acetylenolpyruvoylglucosamine reductase, EC 1.3.1.98
   H+ + NADPH + UDP-N-acetyl-3-O-(1-carboxyvinyl)-D-glucosamine → NADP+ + UDP-N-acetylmuramate  (cytosol)
   Genes: k141_110_19 or k141_18_3

38. UDP-N-acetylmuramoyl-L-alanine synthetase, EC 6.3.2.8
   L-Alanine + ATP + UDP-N-acetylmuramate → ADP + H+ + Phosphate + UDP-N-acetylmuramoyl-L-alanine  (cytosol)
   Genes: k141_56_2 or k141_56_5

39. UDP-N-acetylmuramoyl-L-alanyl-D-glutamate synthetase, EC 6.3.2.9
   ATP + D-Glutamate + UDP-N-acetylmuramoyl-L-alanine → ADP + H+ + Phosphate + UDP-N-acetylmuramoyl-L-alanyl-D-glutamate  (cytosol)
   Genes: k141_56_5

40. UDP-N-acetylmuramoyl-L-alanyl-D-glutamyl-meso-2,6-diaminopimelate synthetase, EC 6.3.2.13
   Meso-2,6-Diaminoheptanedioate + ATP + UDP-N-acetylmuramoyl-L-alanyl-D-glutamate → ADP + H+ + Phosphate + UDP-N-acetylmuramoyl-L-alanyl-D-gamma-glutamyl-meso-2,6-diaminopimelate  (cytosol)
   Genes: k141_56_7

41. UTP-glucose-1-phosphate uridylyltransferase (irreversible), EC 2.7.7.64, 2.7.7.9
   D-Glucose 1-phosphate + H+ + UTP → Diphosphate + UDPglucose  (cytosol)
   Genes: k141_121_48 or k141_130_39

42. Glutamine-fructose-6-phosphate transaminase, EC 2.6.1.16
   D-Fructose 6-phosphate + L-Glutamine → D-Glucosamine 6-phosphate + L-Glutamate  (cytosol)
   Genes: k141_124_101

43. Phosphoglucosamine mutase, EC 5.4.2.10
   D-Glucosamine 1-phosphate ⇌ D-Glucosamine 6-phosphate  (cytosol)
   Genes: k141_152_48 or k141_62_140

44. Glutamate racemase, EC 5.1.1.3
   D-Glutamate ⇌ L-Glutamate  (cytosol)
   Genes: k141_70_15

45. Mannose-1-phosphate guanylyltransferase (GDP), EC 2.7.7.22
   GDP + H+ + D-Mannose 1-phosphate → GDP-D-mannose + Phosphate  (cytosol)
   Genes: k141_113_12 or k141_151_50 or k141_42_188

46. Myo-inositol 1-phosphatase, EC 3.1.3.25
   H2O + 1D-myo-Inositol 1-phosphate → Myo-Inositol + Phosphate  (cytosol)
   Genes: k141_143_50 or k141_147_4 or k141_76_8

47. Undecaprenyl-diphosphatase
   H2O + Undecaprenyl diphosphate → H+ + Phosphate + Undecaprenyl phosphate  (cytosol)
   Genes: k141_60_96 or k141_76_243

48. Undecaprenyl-diphosphatase (periplasm)
   H2O + Undecaprenyl diphosphate → H+ + Phosphate + Undecaprenyl phosphate  (extracellular space)
   Genes: k141_60_96

Genes: k141_68_54, k141_124_78, k141_42_109, k141_121_148, k141_70_7, k141_110_6, k141_151_36, k141_145_32, k141_145_45, k141_70_28, k141_147_173, k141_151_54, k141_121_48, k141_130_39, k141_124_101, k141_70_15, k141_113_12, k141_151_50, k141_42_188, k141_143_50, k141_147_4, k141_76_8, k141_56_6, k141_152_48, k141_62_140, k141_56_7, k141_121_15, k141_56_3, k141_56_5, k141_56_2, k141_110_19, k141_18_3, k141_60_96, k141_76_243, k141_155_38, k141_56_130

Subsystem: Cell Envelope Biosynthesis